One subsystem of pseudomonas_carveme (bnsb-lab-iith/NAViFluX), a genome-scale metabolic model of an organism or community that the file does not name: 3 reactions and 6 genes.
The model file names no subsystems; reactions are grouped by the subsystem or pathway that their identifiers have in BiGG, VMH, KEGG or MetaCyc, so a group may be only a fragment of its pathway.

1. Aldehyde dehydrogenase  formaldehyde  NAD, EC 1.2.1.46
   Formaldehyde + H2O + NAD+ → Formate + 2 H+ + NADH  (cytosol)
   Genes: NP_250878.1 or NP_253586.1 or NP_254108.1

2. CMCBTFL
   Carboxymycobactin T (R=8 carbon, final carbon is carboxyl group) [cytosol] + Iron (Fe3+) [extracellular space] → Iron(III) chelated carboxymycobactin T (R=8 carbon, final carbon is carboxyl group) [cytosol]
   Genes: NP_250723.1 and NP_251918.1 and NP_252913.1

3. CMCBTFU
   Iron(III) chelated carboxymycobactin T (R=8 carbon, final carbon is carboxyl group) → Carboxymycobactin T (R=8 carbon, final carbon is carboxyl group) + Iron (Fe3+) + H+  (cytosol)
   Genes: NP_250723.1 and NP_251918.1 and NP_252913.1

Subsystem: Redox Metabolism